A KEGG organism pathway
Organism: Mycobacterium senriense (Prokaryotes > Bacteria > Actinomycetota > Mycobacterium)
Projected from a reference pathway through KEGG orthologs, so not all of it need apply to this organism.
Only part of this genome's gene assignments is listed here. (part 7 of 7)

[Further reactions]
* 3-Methoxytyramine <=> 3-Methoxy-4-hydroxyphenylacetaldehyde. 3-Methoxytyramine + H2O + Oxygen <=> 3-Methoxy-4-hydroxyphenylacetaldehyde + Hydrogen peroxide + Ammonia (R04890, EC 1.4.3.4). Catalysed by monoamine oxidase: MTY59_30800.
* Propanoate <=> Propanoyl-CoA. ATP + Propanoate + CoA <=> AMP + Diphosphate + Propanoyl-CoA (R00925, EC 6.2.1.1). Catalysed by acetyl-CoA synthetase: acsA.
* Propanoate <=> Propanoyl phosphate. ATP + Propanoate <=> ADP + Propanoyl phosphate (R01353, EC 2.7.2.1). Catalysed by acetate kinase: ackA.
* D-Tagatose 6-phosphate <=> D-Tagatose 1,6-bisphosphate. D-Tagatose 6-phosphate + ATP <=> D-Tagatose 1,6-bisphosphate + ADP (R03236, EC 2.7.1.11). Catalysed by ATP-dependent phosphofructokinase / diphosphate-dependent phosphofructokinase: pfkA.
* myo-Inositol 4-phosphate <=> myo-Inositol. myo-Inositol 4-phosphate + H2O <=> myo-Inositol + Orthophosphate (R01186, EC 3.1.3.25). Catalysed by myo-inositol-1(or 4)-monophosphatase: suhB, impA.
* 4-Aminobutyraldehyde <=> 4-Aminobutanoate. 4-Aminobutyraldehyde + NADP+ + H2O <=> 4-Aminobutanoate + NADPH + H+ (R01986, EC 1.2.1.3). Catalysed by aldehyde dehydrogenase (NAD+): MTY59_31610, MTY59_34040.
* 4-Aminobutyraldehyde <=> 4-Aminobutanoate. 4-Aminobutyraldehyde + NAD+ + H2O <=> 4-Aminobutanoate + NADH + H+ (R02549, EC 1.2.1.3). Catalysed by aldehyde dehydrogenase (NAD+): MTY59_31610, MTY59_34040.
* L-Noradrenaline <=> 3,4-Dihydroxymandelaldehyde. L-Noradrenaline + H2O + Oxygen <=> 3,4-Dihydroxymandelaldehyde + Ammonia + Hydrogen peroxide (R02532, EC 1.4.3.4). Catalysed by monoamine oxidase: MTY59_30800.
* 3,4-Dihydroxymandelaldehyde <=> L-Adrenaline. L-Adrenaline + H2O + Oxygen <=> 3,4-Dihydroxymandelaldehyde + Methylamine + Hydrogen peroxide (R02919, EC 1.4.3.4). Catalysed by monoamine oxidase: MTY59_30800.
* L-Metanephrine <=> 3-Methoxy-4-hydroxyphenylglycolaldehyde. L-Metanephrine + H2O + Oxygen <=> 3-Methoxy-4-hydroxyphenylglycolaldehyde + Hydrogen peroxide + Methylamine (R04894, EC 1.4.3.4). Catalysed by monoamine oxidase: MTY59_30800.
* 3,4-Dihydroxymandelaldehyde <=> 3,4-Dihydroxyphenylethyleneglycol. 3,4-Dihydroxyphenylethyleneglycol + NAD+ <=> 3,4-Dihydroxymandelaldehyde + NADH + H+ (R04880, EC 1.1.1.1). Catalysed by alcohol dehydrogenase, propanol-preferring: adhA.
* L-Normetanephrine <=> 3-Methoxy-4-hydroxyphenylglycolaldehyde. L-Normetanephrine + H2O + Oxygen <=> 3-Methoxy-4-hydroxyphenylglycolaldehyde + Ammonia + Hydrogen peroxide (R04893, EC 1.4.3.4). Catalysed by monoamine oxidase: MTY59_30800.
* L-Glutamate 5-semialdehyde <=> L-Glutamate. L-Glutamate 5-semialdehyde + NAD+ + H2O <=> L-Glutamate + NADH + H+ (R00245, EC 1.2.1.88). Catalysed by 1-pyrroline-5-carboxylate dehydrogenase: rocA.
* 3'-Phosphoadenylyl sulfate <=> Adenylyl sulfate. 3'-Phosphoadenylyl sulfate + H2O <=> Adenylyl sulfate + Orthophosphate (R00508, EC 3.1.3.7). Catalysed by bifunctional oligoribonuclease and PAP phosphatase NrnA: nrnA (MTY59_52830).
* sn-Glycerol 3-phosphate <=> Glycerone phosphate. sn-Glycerol 3-phosphate + NAD+ <=> Glycerone phosphate + NADH + H+ (R00842, EC 1.1.1.94). Catalysed by glycerol-3-phosphate dehydrogenase (NAD(P)+): gpsA2 (MTY59_08040), gpsA (MTY59_54260).
* sn-Glycerol 3-phosphate <=> Glycerone phosphate. sn-Glycerol 3-phosphate + NADP+ <=> Glycerone phosphate + NADPH + H+ (R00844, EC 1.1.1.94). Catalysed by glycerol-3-phosphate dehydrogenase (NAD(P)+): gpsA2, gpsA.
* sn-Glycerol 3-phosphate <=> Glycerol. ATP + Glycerol <=> ADP + sn-Glycerol 3-phosphate (R00847, EC 2.7.1.30). Catalysed by glycerol kinase: glpK (MTY59_22610).
* sn-Glycerol 3-phosphate <=> Glycerone phosphate. sn-Glycerol 3-phosphate + FAD <=> Glycerone phosphate + FADH2 (R00848, EC 1.1.5.3). Catalysed by glycerol-3-phosphate dehydrogenase: glpD2 (MTY59_04850), glpD1 (MTY59_37820).
* N-Acetyl-D-glucosamine 6-phosphate <=> D-Glucosamine 6-phosphate. N-Acetyl-D-glucosamine 6-phosphate + H2O <=> D-Glucosamine 6-phosphate + Acetate (R02059, EC 3.5.1.25). Catalysed by N-acetylglucosamine-6-phosphate deacetylase: nagA (MTY59_05190).
* cis-4-Hydroxy-D-proline <=> 1-Pyrroline-4-hydroxy-2-carboxylate. cis-4-Hydroxy-D-proline + Oxygen <=> 1-Pyrroline-4-hydroxy-2-carboxylate + Hydrogen peroxide (R04221, EC 1.4.3.3). Catalysed by D-amino-acid oxidase: aao.
* CDP-diacylglycerol <=> Phosphatidylglycerophosphate. CDP-diacylglycerol + sn-Glycerol 3-phosphate <=> CMP + Phosphatidylglycerophosphate (R01801, EC 2.7.8.5). Catalysed by CDP-diacylglycerol---glycerol-3-phosphate 3-phosphatidyltransferase: MTY59_52170.
* CDP-diacylglycerol + Phosphatidylglycerol <=> Cardiolipin. Phosphatidylglycerol + CDP-diacylglycerol <=> Cardiolipin + CMP (R02030, EC 2.7.8.41). Catalysed by cardiolipin synthase (CMP-forming): pgsA2 (MTY59_43230).
* D-Glucose 6-phosphate <=> D-Glucose. ATP + D-Glucose <=> ADP + D-Glucose 6-phosphate (R00299, EC 2.7.1.2). Catalysed by glucokinase: MTY59_07400.
* D-Glucose 6-phosphate <=> D-Fructose 6-phosphate (R00771, EC 5.3.1.9). Catalysed by glucose-6-phosphate isomerase: pgi.
* D-Ornithine <=> 5-Amino-2-oxopentanoic acid. D-Ornithine + H2O + Oxygen <=> 5-Amino-2-oxopentanoic acid + Ammonia + Hydrogen peroxide (R02457, EC 1.4.3.3). Catalysed by D-amino-acid oxidase: aao.
* Glutathione <=> Cys-Gly. Glutathione + H2O <=> Cys-Gly + L-Glutamate (R00494, EC 3.4.19.13). Catalysed by gamma-glutamyltranspeptidase / glutathione hydrolase: ggtA (MTY59_25540).
* Cys-Gly <=> Glycine + L-Cysteine. Cys-Gly + H2O <=> L-Cysteine + Glycine (R00899, EC 3.4.11.1, 3.4.11.2). Catalysed by leucyl aminopeptidase: pepA (MTY59_38430); aminopeptidase N: pepN (MTY59_34560).
* Glutathione <=> (5-L-Glutamyl)-L-amino acid. Glutathione + L-Amino acid <=> Cys-Gly + (5-L-Glutamyl)-L-amino acid (R01262, EC 2.3.2.2). Catalysed by gamma-glutamyltranspeptidase / glutathione hydrolase: ggtA.
* R-S-Glutathione <=> R-S-Cysteinylglycine. R-S-Glutathione + H2O <=> R-S-Cysteinylglycine + L-Glutamate (R03916, EC 2.3.2.2). Catalysed by gamma-glutamyltranspeptidase / glutathione hydrolase: ggtA.
* R-S-Cysteinylglycine <=> S-Substituted L-cysteine. R-S-Cysteinylglycine + H2O <=> S-Substituted L-cysteine + Glycine (R04951, EC 3.4.11.1, 3.4.11.2). Catalysed by leucyl aminopeptidase: pepA; aminopeptidase N: pepN.
* Peptide <=> L-Proline. Peptide + H2O <=> L-Proline + Peptide (R00135, EC 3.4.11.5). Catalysed by proline iminopeptidase: pip (MTY59_26510).
* L-Asparagine <=> L-Aspartate. L-Asparagine + H2O <=> L-Aspartate + Ammonia (R00485, EC 3.5.1.1). Catalysed by L-asparaginase: ansA (MTY59_47940).
* L-Asparagine <=> L-Aspartate. ATP + L-Aspartate + L-Glutamine + H2O <=> AMP + Diphosphate + L-Asparagine + L-Glutamate (R00578, EC 6.3.5.4). Catalysed by asparagine synthase (glutamine-hydrolysing): asnB (MTY59_38540), asnB (MTY59_44890).
* ITP <=> IMP. ITP + H2O <=> IMP + Diphosphate (R00720, EC 3.6.1.66, 3.6.1.8). Catalysed by nucleoside triphosphate diphosphatase: MTY59_29790.
* ITP <=> IDP. ATP + IDP <=> ADP + ITP (R00722, EC 2.7.4.6). Catalysed by nucleoside-diphosphate kinase: ndkA.
* Ethanol <=> Acetaldehyde. Ethanol + NADP+ <=> Acetaldehyde + NADPH + H+ (R00746, EC 1.1.1.2). Catalysed by alcohol dehydrogenase (NADP+): adhC (MTY59_00580).
* Ethanol <=> Acetaldehyde. Ethanol + NAD+ <=> Acetaldehyde + NADH + H+ (R00754, EC 1.1.1.1). Catalysed by alcohol dehydrogenase, propanol-preferring: adhA.
* Mannitol <=> D-Fructose. Mannitol + NAD+ <=> D-Fructose + NADH + H+ (R00868, EC 1.1.1.67). Catalysed by mannitol 2-dehydrogenase: mtlD (MTY59_28590).
* D-Ribose <=> D-Ribose 5-phosphate. ATP + D-Ribose <=> ADP + D-Ribose 5-phosphate (R01051, EC 2.7.1.15). Catalysed by ribokinase: rbsK (MTY59_35030).
* O-Acetyl-L-homoserine <=> L-Homocysteine. O-Acetyl-L-homoserine + Hydrogen sulfide <=> L-Homocysteine + Acetate (R01287, EC 2.5.1.49). Catalysed by O-acetylhomoserine (thiol)-lyase: metC.
* Cob(I)alamin <=> Cobamide coenzyme. ATP + Cob(I)alamin <=> Triphosphate + Cobamide coenzyme (R01492, EC 2.5.1.17). Catalysed by cob(I)alamin adenosyltransferase: cobO.
* Pyridoxal <=> Pyridoxamine. Pyridoxamine + H2O + Oxygen <=> Pyridoxal + Ammonia + Hydrogen peroxide (R01710, EC 1.4.3.5). Catalysed by pyridoxamine 5'-phosphate oxidase: pdxH.
* Pyridoxal <=> Pyridoxine. Pyridoxine + Oxygen <=> Pyridoxal + Hydrogen peroxide (R01711, EC 1.4.3.5). Catalysed by pyridoxamine 5'-phosphate oxidase: pdxH.
* O-Acetyl-L-homoserine <=> L-Homoserine. Acetyl-CoA + L-Homoserine <=> CoA + O-Acetyl-L-homoserine (R01776, EC 2.3.1.31). Catalysed by homoserine O-acetyltransferase/O-succinyltransferase: metX.
* O-Acetyl-L-homoserine <=> L-Homocysteine. O-Acetyl-L-homoserine + Thiosulfate + Thioredoxin + H+ <=> L-Homocysteine + Sulfite + Thioredoxin disulfide + Acetate (R02026). Catalysed by cystathionine gamma-synthase: metB; O-acetylhomoserine (thiol)-lyase: metC.
* Imidazole-4-acetaldehyde <=> Imidazole-4-acetate. Imidazole-4-acetaldehyde + NAD+ + H2O <=> Imidazole-4-acetate + NADH + H+ (R04065, EC 1.2.1.3). Catalysed by aldehyde dehydrogenase (NAD+): MTY59_31610, MTY59_34040.
* N-Methylhistamine <=> Methylimidazole acetaldehyde. N-Methylhistamine + H2O + Oxygen <=> Methylimidazole acetaldehyde + Ammonia + Hydrogen peroxide (R04674, EC 1.4.3.4). Catalysed by monoamine oxidase: MTY59_30800.
* Nicotinamide-beta-riboside <=> Nicotinamide. Nicotinamide-beta-riboside + Orthophosphate <=> Nicotinamide + alpha-D-Ribose 1-phosphate (R02294, EC 2.4.2.1). Catalysed by purine-nucleoside phosphorylase: punA.
* Nicotinamide D-ribonucleotide <=> NAD+. NAD+ + H2O <=> AMP + Nicotinamide D-ribonucleotide (R00103, EC 3.6.1.22, 3.6.1.9). Catalysed by NAD+ diphosphatase: nudC; nucleoside triphosphate diphosphatase: MTY59_29790.
* Nicotinamide D-ribonucleotide <=> NAD+. ATP + Nicotinamide D-ribonucleotide <=> Diphosphate + NAD+ (R00137, EC 2.7.7.18). Catalysed by nicotinate-nucleotide adenylyltransferase: nadD.
* Deoxycytidine <=> Deoxyuridine. Deoxycytidine + H2O <=> Deoxyuridine + Ammonia (R02485, EC 3.5.4.5). Catalysed by cytidine deaminase: cdd.
* Deoxyuridine <=> Uracil. Deoxyuridine + Orthophosphate <=> Uracil + 2-Deoxy-D-ribose 1-phosphate (R02484, EC 2.4.2.4, 2.4.2.1). Catalysed by thymidine phosphorylase: deoA; purine-nucleoside phosphorylase: punA.
* beta-D-Fructose 6-phosphate <=> alpha-D-Glucose 6-phosphate. alpha-D-Glucose 6-phosphate <=> beta-D-Fructose 6-phosphate (R02740, EC 5.3.1.9). Catalysed by glucose-6-phosphate isomerase: pgi.
* 2-Deoxy-D-ribose 5-phosphate <=> D-Glyceraldehyde 3-phosphate. 2-Deoxy-D-ribose 5-phosphate <=> D-Glyceraldehyde 3-phosphate + Acetaldehyde (R01066, EC 4.1.2.4). Catalysed by deoxyribose-phosphate aldolase: deoC (MTY59_08970).
* 2-Deoxy-D-ribose 5-phosphate <=> Deoxyribose. 2-Deoxy-D-ribose 5-phosphate + ADP <=> Deoxyribose + ATP (R02750, EC 2.7.1.15). Catalysed by ribokinase: rbsK.
* 3-Oxoacyl-[acyl-carrier protein] <=> (3R)-3-Hydroxyacyl-[acyl-carrier protein]. (3R)-3-Hydroxyacyl-[acyl-carrier protein] + NADP+ <=> 3-Oxoacyl-[acyl-carrier protein] + NADPH + H+ (R02767, EC 1.1.1.100). Catalysed by 3-oxoacyl-[acyl-carrier protein] reductase: MTY59_14480, MTY59_44610.
* UDP-N-acetylmuramoyl-L-alanine <=> UDP-N-acetylmuramoyl-L-alanyl-D-glutamate. ATP + UDP-N-acetylmuramoyl-L-alanine + D-Glutamate <=> ADP + Orthophosphate + UDP-N-acetylmuramoyl-L-alanyl-D-glutamate (R02783, EC 6.3.2.9). Catalysed by UDP-N-acetylmuramoylalanine--D-glutamate ligase: murD (MTY59_38940).
* UDP-N-acetylmuramoyl-L-alanyl-gamma-D-glutamyl-L-lysine <=> UDPMurNAc(oyl-L-Ala-D-gamma-Glu-L-Lys-D-Ala-D-Ala). ATP + UDP-N-acetylmuramoyl-L-alanyl-gamma-D-glutamyl-L-lysine + D-Alanyl-D-alanine <=> ADP + Orthophosphate + UDPMurNAc(oyl-L-Ala-D-gamma-Glu-L-Lys-D-Ala-D-Ala) (R04573, EC 6.3.2.10). Catalysed by UDP-N-acetylmuramoyl-tripeptide--D-alanyl-D-alanine ligase: murF.
* UDPMurNAc(oyl-L-Ala-D-gamma-Glu-L-Lys-D-Ala-D-Ala) <=> MurAc(oyl-L-Ala-D-gamma-Glu-L-Lys-D-Ala-D-Ala)-diphospho-undecaprenol. UDPMurNAc(oyl-L-Ala-D-gamma-Glu-L-Lys-D-Ala-D-Ala) + di-trans,poly-cis-Undecaprenyl phosphate <=> UMP + MurAc(oyl-L-Ala-D-gamma-Glu-L-Lys-D-Ala-D-Ala)-diphospho-undecaprenol (R05629, EC 2.7.8.13). Catalysed by phospho-N-acetylmuramoyl-pentapeptide-transferase: mraY.
* MurAc(oyl-L-Ala-D-gamma-Glu-L-Lys-D-Ala-D-Ala)-diphospho-undecaprenol <=> Undecaprenyl-diphospho-N-acetylmuramoyl-(N-acetylglucosamine)-L-alanyl-gamma-D-glutamyl-L-lysyl-D-alanyl-D-alanine. MurAc(oyl-L-Ala-D-gamma-Glu-L-Lys-D-Ala-D-Ala)-diphospho-undecaprenol + UDP-N-acetyl-alpha-D-glucosamine <=> Undecaprenyl-diphospho-N-acetylmuramoyl-(N-acetylglucosamine)-L-alanyl-gamma-D-glutamyl-L-lysyl-D-alanyl-D-alanine + UDP (R05662, EC 2.4.1.227). Catalysed by UDP-N-acetylglucosamine--N-acetylmuramyl-(pentapeptide) pyrophosphoryl-undecaprenol N-acetylglucosamine transferase: murG.
* Undecaprenyl-diphospho-N-acetylmuramoyl-(N-acetylglucosamine)-L-alanyl-gamma-D-glutamyl-L-lysyl-D-alanyl-D-alanine <=> Undecaprenyl-diphospho-N-acetylmuramoyl-(N-acetylglucosamine)-L-alanyl-D-isoglutaminyl-L-lysyl-D-alanyl-D-alanine. ATP + Undecaprenyl-diphospho-N-acetylmuramoyl-(N-acetylglucosamine)-L-alanyl-gamma-D-glutamyl-L-lysyl-D-alanyl-D-alanine + Ammonia <=> ADP + Orthophosphate + Undecaprenyl-diphospho-N-acetylmuramoyl-(N-acetylglucosamine)-L-alanyl-D-isoglutaminyl-L-lysyl-D-alanyl-D-alanine (R05030, EC 6.3.5.13). Catalysed by lipid II isoglutaminyl synthase (glutamine-hydrolysing): cobQ2 (MTY59_22390).
* 5-Hydroxyindoleacetaldehyde <=> Serotonin. Serotonin + H2O + Oxygen <=> 5-Hydroxyindoleacetaldehyde + Ammonia + Hydrogen peroxide (R02908, EC 1.4.3.4). Catalysed by monoamine oxidase: MTY59_30800.
* Pantetheine <=> Pantetheine 4'-phosphate. ATP + Pantetheine <=> ADP + Pantetheine 4'-phosphate (R02971, EC 2.7.1.33). Catalysed by type I pantothenate kinase: coaA; type III pantothenate kinase: coaX.
* Vinylacetyl-CoA <=> Crotonoyl-CoA (R03031, EC 5.3.3.3). Catalysed by 4-hydroxybutyryl-CoA dehydratase / vinylacetyl-CoA-Delta-isomerase: MTY59_41700.
* UDP-N-acetylmuramoyl-L-alanine <=> UDP-N-acetylmuramate. ATP + UDP-N-acetylmuramate + L-Alanine <=> ADP + Orthophosphate + UDP-N-acetylmuramoyl-L-alanine (R03193, EC 6.3.2.8). Catalysed by UDP-N-acetylmuramate--alanine ligase: murC (MTY59_38970).
* O-Acetyl-L-homoserine <=> L-Cystathionine. O-Acetyl-L-homoserine + L-Cysteine <=> L-Cystathionine + Acetate (R03217, EC 2.5.1.48). Catalysed by cystathionine gamma-synthase: metB.
* 4-Trimethylammoniobutanal <=> 4-Trimethylammoniobutanoate. 4-Trimethylammoniobutanal + NAD+ + H2O <=> 4-Trimethylammoniobutanoate + NADH + H+ (R03283, EC 1.2.1.3). Catalysed by aldehyde dehydrogenase (NAD+): MTY59_31610, MTY59_34040.
* 2-Carboxy-2,5-dihydro-5-oxofuran-2-acetate <=> 3-Carboxy-cis,cis-muconate (R03307, EC 5.5.1.2). Catalysed by 3-carboxy-cis,cis-muconate cycloisomerase: pcaB (MTY59_50890).
* 3-Carboxy-cis,cis-muconate <=> 3,4-Dihydroxybenzoate. 3,4-Dihydroxybenzoate + Oxygen <=> 3-Carboxy-cis,cis-muconate (R01631, EC 1.13.11.3). Catalysed by protocatechuate 3,4-dioxygenase, alpha subunit: pcaG (MTY59_50900); protocatechuate 3,4-dioxygenase, beta subunit: pcaH (MTY59_50910).
* 3-(2,3-Dihydroxyphenyl)propanoate <=> 2-Hydroxy-6-oxonona-2,4-diene-1,9-dioate. 3-(2,3-Dihydroxyphenyl)propanoate + Oxygen <=> 2-Hydroxy-6-oxonona-2,4-diene-1,9-dioate (R04376, EC 1.13.11.16). Catalysed by 2,3-dihydroxyphenylpropionate 1,2-dioxygenase: mhpB.
* 2-Carboxy-2,5-dihydro-5-oxofuran-2-acetate <=> 2-Oxo-2,3-dihydrofuran-5-acetate. 2-Carboxy-2,5-dihydro-5-oxofuran-2-acetate <=> 2-Oxo-2,3-dihydrofuran-5-acetate + CO2 (R03470, EC 4.1.1.44). Catalysed by 4-carboxymuconolactone decarboxylase: MTY59_01180.
* Cyanate <=> Carbamate. Cyanate + H+ + HCO3- <=> CO2 + Carbamate (R03546, EC 4.2.1.104). Catalysed by cyanate lyase: cynS (MTY59_07640).
* Carbamate <=> Carbamoyl phosphate. ATP + Carbamate <=> ADP + Carbamoyl phosphate (R01395, EC 6.3.5.5). Catalysed by carbamoyl-phosphate synthase large subunit: carB; carbamoyl-phosphate synthase small subunit: carA.
* D-Allose 6-phosphate <=> D-Allulose 6-phosphate (R09030, EC 5.3.1.6). Catalysed by ribose 5-phosphate isomerase B: rpiB.
* L-Selenocysteine <=> L-Alanine + Hydrogen selenide. L-Selenocysteine + Reduced acceptor <=> Hydrogen selenide + L-Alanine + Acceptor (R03599, EC 4.4.1.16). Catalysed by cysteine desulfurase / selenocysteine lyase: csd (MTY59_48790).
* Hydrogen selenide <=> Selenophosphoric acid. ATP + Hydrogen selenide + H2O <=> AMP + Selenophosphoric acid + Orthophosphate (R03595, EC 2.7.9.3). Catalysed by selenide, water dikinase: selD (MTY59_22750).
* Selenophosphoric acid <=> L-Selenocysteinyl-tRNA(Sec). L-Seryl-tRNA(Sec) + Selenophosphoric acid <=> L-Selenocysteinyl-tRNA(Sec) + Orthophosphate (R08219, EC 2.9.1.1). Catalysed by L-seryl-tRNA(Ser) seleniumtransferase: selA (MTY59_22740).
* Aminoacetone <=> Methylglyoxal. Aminoacetone + H2O + Oxygen <=> Methylglyoxal + Ammonia + Hydrogen peroxide (R02529, EC 1.4.3.4). Catalysed by monoamine oxidase: MTY59_30800.
* Phylloquinone <=> Phylloquinol. Phylloquinone + NADH + H+ <=> Phylloquinol + NAD+ (R03816, EC 1.6.5.2). Catalysed by NAD(P)H dehydrogenase (quinone): wrbA.
* Glutaminyl-tRNA <=> L-Glutamyl-tRNA(Gln). Glutaminyl-tRNA + L-Glutamate + Orthophosphate + ADP <=> L-Glutamyl-tRNA(Gln) + L-Glutamine + ATP + H2O (R03905, EC 6.3.5.7). Catalysed by aspartyl-tRNA(Asn)/glutamyl-tRNA(Gln) amidotransferase subunit A: gatA (MTY59_54510); aspartyl-tRNA(Asn)/glutamyl-tRNA(Gln) amidotransferase subunit B: gatB (MTY59_54480); aspartyl-tRNA(Asn)/glutamyl-tRNA(Gln) amidotransferase subunit C: gatC (MTY59_54520).
* 3-Hydroxyisovaleryl-CoA <=> 3-Methylcrotonyl-CoA. 3-Hydroxyisovaleryl-CoA <=> 3-Methylcrotonyl-CoA + H2O (R04137, EC 4.2.1.17). Catalysed by enoyl-CoA hydratase: echA17, echA8, echA14, echA12; 3-hydroxyacyl-CoA dehydrogenase / enoyl-CoA hydratase / 3-hydroxybutyryl-CoA epimerase: fadB.
* (2S,3S)-3-Hydroxy-2-methylbutanoyl-CoA <=> 2-Methylacetoacetyl-CoA. (2S,3S)-3-Hydroxy-2-methylbutanoyl-CoA + NAD+ <=> 2-Methylacetoacetyl-CoA + NADH + H+ (R04203, EC 1.1.1.35). Catalysed by 3-hydroxyacyl-CoA dehydrogenase / enoyl-CoA hydratase / 3-hydroxybutyryl-CoA epimerase: fadB.
* (2S,3S)-3-Hydroxy-2-methylbutanoyl-CoA <=> 2-Methylbut-2-enoyl-CoA. (2S,3S)-3-Hydroxy-2-methylbutanoyl-CoA <=> 2-Methylbut-2-enoyl-CoA + H2O (R04204, EC 4.2.1.17). Catalysed by enoyl-CoA hydratase: echA17, echA8, echA14, echA12; 3-hydroxyacyl-CoA dehydrogenase / enoyl-CoA hydratase / 3-hydroxybutyryl-CoA epimerase: fadB.
* 2-Methylbut-2-enoyl-CoA <=> (S)-2-Methylbutanoyl-CoA. (S)-2-Methylbutanoyl-CoA + Acceptor <=> 2-Methylbut-2-enoyl-CoA + Reduced acceptor (R03172, EC 1.3.8.5, 1.3.8.7). Catalysed by acyl-CoA dehydrogenase: MTY59_27010, fadE13; short-chain 2-methylacyl-CoA dehydrogenase: fadE19.
* 3-(3-Hydroxyphenyl)propanoic acid <=> 3-(2,3-Dihydroxyphenyl)propanoate. 3-(3-Hydroxyphenyl)propanoic acid + Oxygen + NADH + H+ <=> 3-(2,3-Dihydroxyphenyl)propanoate + H2O + NAD+ (R06786, EC 1.14.13.127). Catalysed by 3-(3-hydroxy-phenyl)propionate hydroxylase: mhpA.
* 5-Hydroxyindoleacetaldehyde <=> 5-Hydroxyindoleacetate. 5-Hydroxyindoleacetaldehyde + NAD+ + H2O <=> 5-Hydroxyindoleacetate + H+ + NADH (R04903, EC 1.2.1.3). Catalysed by aldehyde dehydrogenase (NAD+): MTY59_31610, MTY59_34040.
* 5-Hydroxykynurenamine <=> 4,6-Dihydroxyquinoline. 5-Hydroxykynurenamine + H2O + Oxygen <=> 4,6-Dihydroxyquinoline + Ammonia + Hydrogen peroxide + H2O (R04908, EC 1.4.3.4). Catalysed by monoamine oxidase: MTY59_30800.
* Se-Methyl-L-selenocysteine <=> Methaneselenol. Se-Methyl-L-selenocysteine + H2O <=> Pyruvate + Ammonia + Methaneselenol (R09366, EC 4.4.1.1). Catalysed by cystathionine gamma-lyase: MTY59_00050.
* L-Selenocysteine <=> L-Selenocystathionine. O-Phosphorylhomoserine + L-Selenocysteine <=> L-Selenocystathionine + Orthophosphate (R04944, EC 2.5.1.48). Catalysed by cystathionine gamma-synthase: metB.
* Selenohomocysteine <=> L-Selenomethionine. Selenohomocysteine + 5-Methyltetrahydropteroyltri-L-glutamate <=> L-Selenomethionine + Tetrahydropteroyltri-L-glutamate (R09365, EC 2.1.1.14). Catalysed by 5-methyltetrahydropteroyltriglutamate--homocysteine methyltransferase: metE.
* L-Selenomethionine <=> Methaneselenol. L-Selenomethionine + H2O <=> Methaneselenol + Ammonia + 2-Oxobutanoate (R04770, EC 4.4.1.1). Catalysed by cystathionine gamma-lyase: MTY59_00050.
* L-Selenomethionine <=> Selenomethionyl-tRNA(Met). ATP + L-Selenomethionine + tRNA(Met) <=> AMP + Diphosphate + Selenomethionyl-tRNA(Met) (R04773, EC 6.1.1.10). Catalysed by methionyl-tRNA synthetase: metG (MTY59_29630).
* L-Selenocysteine <=> L-Selenocystathionine. O-Succinyl-L-homoserine + L-Selenocysteine <=> L-Selenocystathionine + Succinate (R04946, EC 2.5.1.48). Catalysed by cystathionine gamma-synthase: metB.
* trans-3-Chloroacrylic acid <=> trans-3-Chloroallyl aldehyde. trans-3-Chloroallyl aldehyde + H2O <=> trans-3-Chloroacrylic acid + 2 H+ (R05237, EC 1.2.1.3). Catalysed by aldehyde dehydrogenase (NAD+): MTY59_31610, MTY59_34040.
* trans-3-Chloroallyl aldehyde <=> trans-3-Chloro-2-propene-1-ol. trans-3-Chloro-2-propene-1-ol + NAD+ <=> trans-3-Chloroallyl aldehyde + NADH + H+ (R05233, EC 1.1.1.1). Catalysed by alcohol dehydrogenase, propanol-preferring: adhA.
* trans-3-Chloro-2-propene-1-ol <=> trans-1,3-Dichloropropene. trans-1,3-Dichloropropene + H2O <=> trans-3-Chloro-2-propene-1-ol + Hydrochloric acid (R05367, EC 3.8.1.5). Catalysed by haloalkane dehalogenase: MTY59_21970, dhmA1 (MTY59_37070), dhmA2 (MTY59_43130).
* cis-3-Chloroacrylic acid <=> cis-3-Chloroallyl aldehyde. cis-3-Chloroallyl aldehyde + H2O <=> cis-3-Chloroacrylic acid + 2 H+ (R05238, EC 1.2.1.3). Catalysed by aldehyde dehydrogenase (NAD+): MTY59_31610, MTY59_34040.
* cis-3-Chloroallyl aldehyde <=> cis-3-Chloro-2-propene-1-ol. cis-3-Chloro-2-propene-1-ol + NAD+ <=> cis-3-Chloroallyl aldehyde + NADH + H+ (R05234, EC 1.1.1.1). Catalysed by alcohol dehydrogenase, propanol-preferring: adhA.
* cis-3-Chloro-2-propene-1-ol <=> cis-1,3-Dichloropropene. cis-1,3-Dichloropropene + H2O <=> cis-3-Chloro-2-propene-1-ol + Hydrochloric acid (R05368, EC 3.8.1.5). Catalysed by haloalkane dehalogenase: MTY59_21970, dhmA1, dhmA2.
* Chloroacetic acid <=> Chloroacetaldehyde. Chloroacetaldehyde + NAD+ + H2O <=> Chloroacetic acid + NADH + H+ (R05286, EC 1.2.1.3). Catalysed by aldehyde dehydrogenase (NAD+): MTY59_31610, MTY59_34040.
* 2-Chloroethanol <=> 1,2-Dichloroethane. 1,2-Dichloroethane + H2O <=> 2-Chloroethanol + Hydrochloric acid (R05284, EC 3.8.1.5). Catalysed by haloalkane dehalogenase: MTY59_21970, dhmA1, dhmA2.
* Chloroacetic acid <=> Glycolate. Chloroacetic acid + H2O <=> Glycolate + Hydrochloric acid (R05287, EC 3.8.1.2). Catalysed by 2-haloacid dehalogenase: MTY59_20120, dehII (MTY59_25820).
* cis-2-Chloro-4-carboxymethylenebut-2-en-1,4-olide <=> 2-Chloromaleylacetate. cis-2-Chloro-4-carboxymethylenebut-2-en-1,4-olide + H2O <=> 2-Chloromaleylacetate (R05511, EC 3.1.1.45). Catalysed by carboxymethylenebutenolidase: MTY59_30010.
* Cobalt-precorrin 3 <=> Cobalt-precorrin 4. Cobalt-precorrin 3 + S-Adenosyl-L-methionine <=> Cobalt-precorrin 4 + S-Adenosyl-L-homocysteine (R05809, EC 2.1.1.131). Catalysed by precorrin-2 C20-methyltransferase / precorrin-3B C17-methyltransferase: cobIJ.
* 4-Fluoromuconolactone <=> 2-Maleylacetate. 4-Fluoromuconolactone + H2O <=> 2-Maleylacetate + Hydrofluoric acid (R08121, EC 3.1.1.45). Catalysed by carboxymethylenebutenolidase: MTY59_30010.
* Linamarin <=> Acetone cyanohydrin. Linamarin + H2O <=> Acetone cyanohydrin + beta-D-Glucose (R10040, EC 3.2.1.21). Catalysed by beta-glucosidase: bglS.
* (S)-2-Aminobutanoate <=> 2-Oxobutanoate. (S)-2-Aminobutanoate + 2-Oxoglutarate <=> 2-Oxobutanoate + L-Glutamate (R10991, EC 2.6.1.42). Catalysed by branched-chain amino acid aminotransferase: ilvE.
* (S)-2-Aminobutanoate <=> gamma-L-Glutamyl-L-2-aminobutyrate. ATP + L-Glutamate + (S)-2-Aminobutanoate <=> ADP + Orthophosphate + gamma-L-Glutamyl-L-2-aminobutyrate (R10993, EC 6.3.2.2). Catalysed by glutamate---cysteine ligase: gshA.
* Triacylated phosphatidyl-myo-inositol tetramannoside <=> Triacylated phosphatidyl-myo-inositol pentamannoside. beta-D-Mannosylphosphodecaprenol + Triacylated phosphatidyl-myo-inositol tetramannoside <=> Decaprenol phosphate + Triacylated phosphatidyl-myo-inositol pentamannoside (R11997, EC 2.4.1.-). Catalysed by alpha-1,2-mannosyltransferase: pimE (MTY59_31270).
* Daidzin <=> Daidzein. Daidzin + H2O <=> Daidzein + beta-D-Glucose (R13051, EC 3.2.1.21). Catalysed by beta-glucosidase: bglS.
* 1,3,4,6-Tetrachloro-1,4-cyclohexadiene + H2O <=> 2,4,5-Trichloro-2,5-cyclohexadiene-1-ol + Hydrochloric acid (R05369, EC 3.8.1.5). Catalysed by haloalkane dehalogenase: MTY59_21970, dhmA1, dhmA2.
* 2,4,5-Trichloro-2,5-cyclohexadiene-1-ol + H2O <=> 2,5-Dichloro-2,5-cyclohexadiene-1,4-diol + Hydrochloric acid (R05370, EC 3.8.1.5). Catalysed by haloalkane dehalogenase: MTY59_21970, dhmA1, dhmA2.

[Other genes on the map]
* atpB (MTY59_32770): F-type H+-transporting ATPase subunit a [K02108]
* atpF (MTY59_32790): F-type H+-transporting ATPase subunit b [K02109]
* atpFH (MTY59_32800): F-type H+-transporting ATPase subunit b [K02109, K02113]
* atpA (MTY59_32810): F-type H+/Na+-transporting ATPase subunit alpha [K02111; EC 7.1.2.2, 7.2.2.1]
* atpD (MTY59_32830): F-type H+/Na+-transporting ATPase subunit beta [K02112; EC 7.1.2.2, 7.2.2.1]
* atpC (MTY59_32840): F-type H+-transporting ATPase subunit epsilon [K02114]
* atpG (MTY59_32820): F-type H+-transporting ATPase subunit gamma [K02115]
* ctaD (MTY59_00560): cytochrome c oxidase subunit I [K02274; EC 7.1.1.9]
* ctaC (MTY59_38550): cytochrome c oxidase subunit II [K02275; EC 7.1.1.9]
* ctaE (MTY59_38630): cytochrome c oxidase subunit III [K02276; EC 7.1.1.9]
* pbpB (MTY59_38900): cell division protein FtsI (penicillin-binding protein 3) [K03587; EC 3.4.16.4]
* qcrC (MTY59_38620): quinol---cytochrome-c reductase cytochrome c subunit [K03889; EC 7.1.1.8]
* qcrA (MTY59_38610): quinol---cytochrome c reductase iron-sulfur subunit [K03890; EC 7.1.1.8]
* qcrB (MTY59_38600): quinol---cytochrome-c reductase cytochrome b subunit [K03891; EC 7.1.1.8]
* pbpA (MTY59_15240): penicillin-binding protein A [K05364]
* MTY59_05170: serine-type D-Ala-D-Ala carboxypeptidase (penicillin-binding protein 5/6) [K07258; EC 3.4.16.4]
* dacB2 (MTY59_53810): serine-type D-Ala-D-Ala carboxypeptidase (penicillin-binding protein 5/6) [K07258; EC 3.4.16.4]
* aftA (MTY59_21140): galactan 5-O-arabinofuranosyltransferase [K13686; EC 2.4.2.46]
* MTY59_20970: membrane protein [K13687; EC 2.4.2.-]
* ctaF (MTY59_38560): cytochrome c oxidase subunit IV [K27109; EC 7.1.1.9]

This pathway is Metabolic pathways - Mycobacterium senriense.
KEGG pathway mser01100

[Modules complete in this genome]
* Valine/isoleucine biosynthesis, pyruvate => valine / 2-oxobutanoate => isoleucine (M00019)
* Serine biosynthesis, glycerate-3P => serine (M00020)
* Cysteine biosynthesis, serine => cysteine (M00021)
* GABA (gamma-Aminobutyrate) shunt (M00027)
* C10-C20 isoprenoid biosynthesis, bacteria (M00364)
* C10-C20 isoprenoid biosynthesis, archaea (M00365)
* Histidine biosynthesis, PRPP => histidine (M00026)
* Ornithine biosynthesis, glutamate => ornithine (M00028)
* De novo purine biosynthesis, PRPP + glutamine => IMP (M00048)
* Adenine ribonucleotide biosynthesis, IMP => ADP,ATP (M00049)
* Pyrimidine ribonucleotide biosynthesis, UMP => UDP/UTP,CDP/CTP (M00052)
* Deoxyribonucleotide biosynthesis, ADP/GDP/CDP/UDP => dATP/dGTP/dCTP/dUTP (M00053)
* Cysteine biosynthesis, homocysteine + serine => cysteine (M00338)
* NADH:quinone oxidoreductase, prokaryotes (M00144)
* Succinate dehydrogenase, prokaryotes (M00149)
* Citrate cycle, first carbon oxidation, oxaloacetate => 2-oxoglutarate (M00010)
* Citrate cycle, second carbon oxidation, 2-oxoglutarate => oxaloacetate (M00011)
* Glyoxylate cycle (M00012)
* Glycolysis, core module involving three-carbon compounds (M00002)
* Gluconeogenesis, oxaloacetate => fructose-6P (M00003)
* Pentose phosphate pathway (Pentose phosphate cycle) (M00004)
* PRPP biosynthesis, ribose-5P => PRPP (M00005)
* Pentose phosphate pathway, oxidative phase, glucose-6P => ribulose-5P (M00006)
* Glycolysis (Embden-Meyerhof pathway), glucose => pyruvate (M00001)
* NAD biosynthesis, aspartate => quinolinate => NAD (M00115)
* Pantothenate biosynthesis, valine/L-aspartate => pantothenate (M00119)
* Pentose phosphate pathway, non-oxidative phase, fructose-6P => ribose-5P (M00007)
* Proline biosynthesis, glutamate => proline (M00015)
* Lysine biosynthesis, succinyl-DAP pathway, aspartate => lysine (M00016)
* Threonine biosynthesis, aspartate => homoserine => threonine (M00018)
* Coenzyme A biosynthesis, pantothenate => CoA (M00120)
* Cobalamin biosynthesis, cobyrinate a,c-diamide => cobalamin (M00122)
* Biotin biosynthesis, pimeloyl-ACP/CoA => biotin (M00123)
* C5 isoprenoid biosynthesis, non-mevalonate pathway (M00096)
* Assimilatory sulfate reduction, sulfate => H2S (M00176)
* Trans-cinnamate degradation, trans-cinnamate => acetyl-CoA (M00545)
* Cytochrome bc1 complex respiratory unit (M00151)
* Cytochrome c oxidase, prokaryotes (M00155)
* UDP-Glc biosynthesis, Glc => UDP-Glc (M00549)
* Glycine cleavage system (M00621)
* Galactose degradation, Leloir pathway, galactose => alpha-D-glucose-1P (M00632)
* Assimilatory nitrate reduction, nitrate => ammonia (M00531)
* UDP-Gal biosynthesis, Gal => UDP-Gal (M00554)
* Dissimilatory nitrate reduction, nitrate => ammonia (M00530)
* Isoleucine biosynthesis, threonine => 2-oxobutanoate => isoleucine (M00570)
* F-type ATPase, prokaryotes and chloroplasts (M00157)
* Phosphate acetyltransferase-acetate kinase pathway, acetyl-CoA => acetate (M00579)
* Leucine biosynthesis, 2-oxoisovalerate => 2-oxoisocaproate (M00432)
* Fatty acid biosynthesis, elongation (M00083)
* CAM (Crassulacean acid metabolism), dark (M00168)
* beta-Oxidation (M00087)
* Phosphatidylethanolamine (PE) biosynthesis, PA => PS => PE (M00093)
* Arginine biosynthesis, ornithine => arginine (M00844)
* Siroheme biosynthesis, glutamyl-tRNA => siroheme (M00846)
* dTDP-L-Rha biosynthesis, Glc-1P => dTDP-L-Rha (M00793)
* Glycogen biosynthesis, glucose-1P => glycogen/starch (M00854)
* Lipoic acid biosynthesis, plants and bacteria, octanoyl-ACP => dihydrolipoyl-E2/H (M00881)
* Pyrimidine deoxyribonucleotide biosynthesis, UDP => dTTP (M00938)
* Proline degradation, proline => glutamate (M00970)
* Proline metabolism (M00972)
* UDP-GlcNAc biosynthesis, prokaryotes, Fru-6P => UDP-GlcNAc (M00909)
* Pyridoxal phosphate biosynthesis, R5P + glyceraldehyde-3P + glutamine => pyridoxal-P (M00916)
* UDP-MurNAc biosynthesis, Fru-6P => UDP-MurNAc (M00995)
* UDP-GlcA/GalA biosynthesis, UDP-Glc => UDP-GlcA => UDP-GalA (M00999)
* Ergothioneine biosynthesis, bacteria, histidine => ergothioneine (M01062)
* Ornithine-ammonia cycle (M00978)
* Mycolic acid biosynthesis, meromycolic acid + alpha-carboxyacyl-CoA + trehalose => TMM => TDM/mAGP/GMM (M00887)
* Meromycolic acid biosynthesis, initiation and elongation FAS II (KasA) (M00885)
* Methylcitrate cycle (M00982)
* GDP-Man biosynthesis, Fru-6P => GDP-Man (M01000)
* Meromycolic acid biosynthesis, initiation and elongation FAS II (KasA and KasB) (M00886)
